Lactobacillus sp. UMNPBX2 (Tjmoutinho/Lactobacillus): Folate biosynthesis
Organism: Lactobacillus sp. UMNPBX2
7 reactions and 3 genes.
The model file names no subsystems; reactions are grouped by the subsystem or pathway that their identifiers have in BiGG, VMH, KEGG or MetaCyc, so a group may be only a fragment of its pathway.

1. GTP 8,9-hydrolase, EC 3.5.4.16
   H2O + GTP → Formamidopyrimidine nucleoside triphosphate  (cytosol)
   Genes: 2042045_._3_._peg_._1170

2. formamidopyrimidine nucleoside triphosphate amidohydrolase, EC 3.5.4.16
   H2O + Formamidopyrimidine nucleoside triphosphate ⇌ Formate + H+ + 2,5-Diaminopyrimidine nucleoside triphosphate  (cytosol)
   Genes: 2042045_._3_._peg_._1170

3. 2,5-Diaminopyrimidine nucleoside triphosphate mutase, EC 3.5.4.16
   2,5-Diaminopyrimidine nucleoside triphosphate ⇌ 2,5-Diamino-6-(5'-triphosphoryl-3',4'-trihydroxy-2'-oxopentyl)- amino-4-oxopyrimidine  (cytosol)
   Genes: 2042045_._3_._peg_._1170

4. 2-Amino-4-hydroxy-6-(erythro-1,2,3-trihydroxypropyl) dihydropteridine triphosphate hydrolase, EC 3.5.4.16
   2,5-Diamino-6-(5'-triphosphoryl-3',4'-trihydroxy-2'-oxopentyl)- amino-4-oxopyrimidine → H2O + 7,8-Dihydroneopterin 3'-triphosphate  (cytosol)
   Genes: 2042045_._3_._peg_._1170

5. 2-Amino-4-hydroxy-6-(erythro-1,2,3-trihydroxypropyl) dihydropteridine triphosphate phosphohydrolase (alkaline optimum), EC 3.1.3.1
   3 H2O + 7,8-Dihydroneopterin 3'-triphosphate → 3 Phosphate + 3 H+ + Dihydroneopterin  (cytosol)
   Genes: 2042045_._3_._peg_._737

6. 7,8-dihydropteroate:L-glutamate ligase (ADP-forming), EC 6.3.2.12, 6.3.2.17
   ATP + L-Glutamate + Dihydropteroate → ADP + Phosphate + H+ + Dihydrofolate  (cytosol)
   Genes: 2042045_._3_._peg_._136 and 2042045_._3_._peg_._136

7. Tetrahydrofolate:L-glutamate gamma-ligase (ADP-forming), EC 6.3.2.17
   ATP + L-Glutamate + Tetrahydrofolate → ADP + Phosphate + H+ + THF-L-glutamate  (cytosol)
   Genes: 2042045_._3_._peg_._136 and 2042045_._3_._peg_._136